Prokaryote_Universal (emmamglass/reconstructor): jasmonoyl-amino acid conjugates biosynthesis I
Organism: an organism or community that the file does not name
10 reactions.
The model file names no subsystems; reactions are grouped by the subsystem or pathway that their identifiers have in BiGG, VMH, KEGG or MetaCyc, so a group may be only a fragment of its pathway.

1. RXN-10435 (rxn20909_c), EC 6.3.-.-
   ATP + L-Isoleucine + Jasmonate => PPi + AMP + 2 H+ + (-)-JA-L-Ile  (cytosol)

2. RXN-10435 (rxn20910_c), EC 6.3.-.-
   ATP + L-Isoleucine + Jasmonate => PPi + AMP + 2 H+ + (-)-JA-L-Ile  (cytosol)

3. RXN-10439 (rxn20914_c), EC 6.3.-.-, 6.3.2.M5
   ATP + 1-Aminocyclopropane-1-carboxylate + Jasmonic-Acids => PPi + AMP + 2 H+ + Jasmonoyl-ACCs  (cytosol)

4. RXN-10455 (rxn20928_c), EC 6.3.-.-
   ATP + L-Isoleucine + Jasmonic-Acids => PPi + AMP + 2 H+ + Jasmonoyl-Isoleucines  (cytosol)

5. RXN-10455 (rxn20929_c), EC 6.3.-.-
   ATP + L-Isoleucine + Jasmonic-Acids => PPi + AMP + 2 H+ + Jasmonoyl-Isoleucines  (cytosol)

6. RXN-10456 (rxn20930_c), EC 6.3.-.-
   ATP + L-Phenylalanine + Jasmonic-Acids => PPi + AMP + 2 H+ + Jasmonoyl-Phenylalanines  (cytosol)

7. RXN-10457 (rxn20931_c), EC 6.3.-.-
   ATP + L-Valine + Jasmonic-Acids => PPi + AMP + 2 H+ + Jasmonoyl-Valines  (cytosol)

8. RXN-10459 (rxn20932_c), EC 6.3.-.-
   ATP + L-Leucine + Jasmonic-Acids => PPi + AMP + 2 H+ + Jasmonoyl-Leucines  (cytosol)

9. RXN-10455 (rxn37022_c), EC 6.3.-.-
   ATP + L-Isoleucine + (+)-7-Isojasmonic acid => PPi + AMP + 2 H+ + (+)-7-epi-jasmonoyl-L-isoleucine  (cytosol)

10. RXN-10455 (rxn37023_c), EC 6.3.-.-
   ATP + L-Isoleucine + (+)-7-Isojasmonic acid => PPi + AMP + 2 H+ + (+)-7-epi-jasmonoyl-L-isoleucine  (cytosol)